1380767.3 (emmamglass/PATHGENN): Selenocompound metabolism
Organism: Campylobacter jejuni subsp. jejuni 00-2426
8 reactions and 20 genes.
The model file names no subsystems; reactions are grouped by the subsystem or pathway that their identifiers have in BiGG, VMH, KEGG or MetaCyc, so a group may be only a fragment of its pathway.
Gene identifiers with a prefix, such as pmob:HG718_01310, appear to be sequence matches in KEGG and can belong to other species.

- Selenate + ATP ⇌ PPi + Adenylylselenate in the cytosol. ATP:selenate adenylyltransferase (EC 2.7.7.4), encoded by pmob:HG718_01310 or ant:Arnit_3091 or nap:C3L23_08650 or cad:Curi_c25190 or esa:ESA_00540 or cje:Cj1609 or bju:BJ6T_83700 or ccoi:YSU_00810 or taz:TREAZ_1731.
- Selenocystathionine + H2O ⇌ NH3 + Pyruvate + Selenohomocysteine in the cytosol. Selenocystathionine L-homocysteine-lyase (deaminating) (EC 4.4.1.8), encoded by cjb:BN148_1393 or cjj:CJJ81176_1392.
- Selenohomocysteine + 5-Methyltetrahydropteroyltri-L-glutamate ⇌ Selenomethionine + Tetrahydropteroyltri-L-glutamate in the cytosol. 5-methyltetrahydropteroyltri-L-glutamate:L-selenohomocysteine Se-methyltransferase (EC 2.1.1.13, 2.1.1.14), encoded by cjej:N564_01164 or daa:AKL17_2636.
- Selenomethionine + H2O ⇌ Methaneselenol + NH3 + 2-Oxobutyrate in the cytosol. Selenomethionine methanethiol-lyase (deaminating) (EC 4.4.1.1, 4.4.1.11), encoded by cbi:CLJ_B0032.
- Methylselenic acid + 2 NADPH + 3 H+ ⇌ Methaneselenol + 2 H2O + 2 NADP in the cytosol. methaneselenol:NADP+ oxidoreductase (EC 1.8.1.9), encoded by tsm:ASU32_13775 or bbev:BBEV_2608 or cje:Cj0559 or cje:Cj0146c.
- 3 NADPH + 4 H+ + Selenite ⇌ 3 H2O + 3 NADP + Selenide in the cytosol. Hydrogen selenide:NADP+ oxidoreductase (EC 1.8.1.-, 1.8.1.9), encoded by tsm:ASU32_13775 or bbev:BBEV_2608 or cje:Cj0559 or cje:Cj0146c.
- H2O + ATP + Selenide ⇌ Phosphate + AMP + H+ + Selenophosphate in the cytosol. Selenide,Water Dikinase (EC 2.7.9.3), encoded by cje:Cj1504c.
- Selenophosphate + L-Seryl-tRNA(Sec) ⇌ L-Selenocysteinyl-tRNA(Sec) + Phosphate + 2 H+ in the cytosol. Selenocysteine synthase (EC 2.9.1.1), encoded by cje:Cj1378.